One subsystem of NT5007 (franciscozorrilla/melanie_screen_GEMs), a genome-scale metabolic model of an organism or community that the file does not name: 3 reactions and 1 gene.
The model file names no subsystems; reactions are grouped by the subsystem or pathway that their identifiers have in BiGG, VMH, KEGG or MetaCyc, so a group may be only a fragment of its pathway.

1. Nicotinamide ribonucleotide phosphohydrolase, EC 3.1.3.5
   H2O + NMN => Phosphate + N Ribosylnicotinamide C11H15N2O5  (cytosol)
   Genes: NZ_WBOA01000005_1_7

2. Nucleotide phosphatase, EC 2.4.2.1
   H+ + Nicotinate + Alpha-D-Ribose 1-phosphate => Phosphate + Nicotinate D-ribonucleoside  (cytosol)

3. Nicotinate D-ribonucleotide synthase (ATP), EC 2.7.1.173
   ATP + Nicotinate D-ribonucleoside => ADP + H+ + Nicotinate D-ribonucleotide  (cytosol)
   Genes: NZ_WBOA01000005_1_7

Subsystem: NAD Metabolism